One subsystem of Cecum.out.p_ctg.gfa.seq.fa.len.linear.fa.bin.684 (ParkinsonLab/ChickenGIT_modeling), a genome-scale metabolic model of an organism or community that the file does not name: 4 reactions and 2 genes.

1. L-Arabinose aldose-ketose-isomerase, EC 5.3.1.4
   L-Arabinose <-> L-Ribulose  (cytosol)
   Genes: sequence_5_122906_124399

2. L-Arabinose aldose-ketose-isomerase, EC 5.3.1.4
   beta-L-Arabinose <-> L-Ribulose  (cytosol)
   Genes: sequence_5_122906_124399

3. L-Arabinose aldose-ketose-isomerase, EC 5.3.1.4
   alpha-L-Arabinose <-> L-Ribulose  (cytosol)
   Genes: sequence_5_122906_124399

4. L-ribulose-5-phosphate 4-epimerase, EC 5.1.3.4
   L-ribulose-5-phosphate <-> D-Xylulose5-phosphate  (cytosol)
   Genes: sequence_5_122020_122700

Subsystem: L-arabinose degradation I